AGORA2 Escherichia coli B41: Propanoate metabolism
Organism: Escherichia coli B41
16 reactions and 30 genes.

1. 3-Hydroxypropionate Dehydrogenase (3HPPD), EC 1.1.1.59
   3-hydroxypropionate + Nicotinamide adenine dinucleotide ⇌ proton + 3-oxopropanoate + Nicotinamide adenine dinucleotide - reduced  (cytosol)
   Genes: ECB41_RS17245

2. 3-Oxopropanoate:NADP+ oxidoreductase (decarboxylating, CoA-acetylating) (MMSAD5)
   Coenzyme A + 3-oxopropanoate + Nicotinamide adenine dinucleotide phosphate ⇌ proton + Malonyl-CoA + Nicotinamide adenine dinucleotide phosphate - reduced  (cytosol)
   Genes: WP_000799956.1 or ECB41_RS07485

3. Malonyl CoA pyruvate carboxytransferase (MALCOAPYRCT)
   Malonyl-CoA + Pyruvate ⇌ Acetyl-CoA + Oxaloacetate  (cytosol)
   Genes: ECB41_RS01510

4. 2-Methylcitrate Synthase (MCITS), EC 2.3.3.5
   Water + Oxaloacetate + Propanoyl-CoA → 2-methylcitrate(3-) + Coenzyme A + proton  (cytosol)
   Genes: (WP_001285927.1 or ECB41_RS05375) or ECB41_RS02695

5. 2-methylcitrate dehydratase (MCITD), EC 4.2.1.79
   2-methylcitrate(3-) → (Z)-but-2-ene-1,2,3-tricarboxylate + Water  (cytosol)
   Genes: WP_001275880.1 or ECB41_RS05370

6. 2-methylisocitrate dehydratase (MICITD), EC 4.2.1.99
   (Z)-but-2-ene-1,2,3-tricarboxylate + Water → (2S,3R)-3-hydroxybutane-1,2,3-tricarboxylate  (cytosol)

7. methylisocitrate lyase (MCITL2), EC 4.1.3.30
   (2S,3R)-3-hydroxybutane-1,2,3-tricarboxylate ⇌ Pyruvate + Succinate  (cytosol)
   Genes: ECB41_RS05380 or WP_000052206.1

8. S 2 Methyl 3 oxopropanoyl CoA pyruvate carboxyltransferase (PYRCT)
   (S)-methylmalonyl-CoA(5-) + Pyruvate ⇌ Oxaloacetate + Propanoyl-CoA  (cytosol)
   Genes: ECB41_RS01510

9. Propanoyl-CoA:acetyl-CoA C-acyltransferase (PPCOACAT)
   choloyl-CoA(4-) + Propanoyl-CoA ⇌ 3alpha,7alpha,12alpha-trihydroxy-24-oxo-5beta-cholestan-26-oyl-CoA(4-) + Coenzyme A  (cytosol)
   Genes: WP_001335915.1 or ECB41_RS05330

10. Phosphate acetyltransferase (PTA2), EC 2.3.1.8
   hydrogenphosphate + Propanoyl-CoA → Coenzyme A + Propanoyl phosphate  (cytosol)
   Genes: WP_000086722.1 or ECB41_RS13460

11. Propionate kinase (PPAKr), EC 2.7.2.1
   ADP + Propanoyl phosphate ⇌ ATP + Propionate  (cytosol)
   Genes: (ECB41_RS13465 or ECB41_RS09025 or WP_000095707.1) or (WP_001295545.1 or ECB41_RS09025) or (WP_001295545.1 or ECB41_RS09025)

12. Acetate Coenzyme A Ligase (ADP-Forming) (ACCOAL), EC 6.2.1.13
   ATP + Coenzyme A + Propionate → ADP + hydrogenphosphate + Propanoyl-CoA  (cytosol)
   Genes: (ECB41_RS02420 or WP_000078239.1) and ECB41_RS05365

13. Acetyl Coenzyme A Synthase (Propionate) (ACS2), EC 6.2.1.17
   ATP + Coenzyme A + Propionate → AMP + Propanoyl-CoA + Diphosphate  (cytosol)
   Genes: ECB41_RS05365

14. Acetoacetyl Coenzyme A:Acetate Coa-Transferase (AACOAT), EC 6.2.1.16
   Acetoacetate + ATP + Coenzyme A → Acetoacetyl-CoA + AMP + Diphosphate  (cytosol)
   Genes: (ECB41_RS0223800 or WP_001295492.1) and unknown gene

15. Methylmalonyl-CoA mutase (MMM2r), EC 5.4.99.2
   Succinyl-CoA ⇌ (R)-methylmalonyl-CoA(5-)  (cytosol)
   Genes: WP_000073223.1 or ECB41_RS10465

16. 2-Oxobutanoate formate lyase (OBTFL), EC 2.3.1.54
   2-Oxobutanoate + Coenzyme A → Formate + Propanoyl-CoA  (cytosol)
   Genes: (ECB41_RS03005 or ECB41_RS25735 or ECB41_RS21370 or ECB41_RS09030) or ECB41_RS09030

Genes: ECB41_RS17245, ECB41_RS0223800, WP_001295492.1, ECB41_RS02420, WP_000078239.1, ECB41_RS05365, ECB41_RS01510, WP_001275880.1, ECB41_RS05370, ECB41_RS05380, WP_000052206.1, WP_001285927.1, ECB41_RS05375, ECB41_RS02695, WP_000073223.1, ECB41_RS10465, WP_000799956.1, ECB41_RS07485, ECB41_RS03005, ECB41_RS25735, ECB41_RS21370, ECB41_RS09030, ECB41_RS13465, ECB41_RS09025, WP_000095707.1, WP_001295545.1, WP_001335915.1, ECB41_RS05330, WP_000086722.1, ECB41_RS13460